One subsystem of bin35.mdl (vicru93/Community-scale-metabolic-modelling-in-AD), a genome-scale metabolic model of an organism or community that the file does not name: 4 reactions and 6 genes.
The model file names no subsystems; reactions are grouped by the subsystem or pathway that their identifiers have in BiGG, VMH, KEGG or MetaCyc, so a group may be only a fragment of its pathway.

1. Na+/Proline-L symporter
   L-Proline [extracellular space] + Na+ [extracellular space] <-> L-Proline [cytosol] + Na+ [cytosol]
   Genes: bin35_IDBA_re-assembly_contigs.fa_assembly.RAST.CDS.64_mRNA and bin35_IDBA_re-assembly_contigs.fa_assembly.RAST.CDS.2984_mRNA and bin35_IDBA_re-assembly_contigs.fa_assembly.RAST.CDS.64 and bin35_IDBA_re-assembly_contigs.fa_assembly.RAST.CDS.2984

2. acetate reversible transport via proton symport, EC 2.A.1.13.-
   Acetate [extracellular space] + H+ [extracellular space] <-> Acetate [cytosol] + H+ [cytosol]
   Genes: bin35_IDBA_re-assembly_contigs.fa_assembly.RAST.CDS.1741_mRNA and bin35_IDBA_re-assembly_contigs.fa_assembly.RAST.CDS.1741

3. formate transport in via proton symport
   Formate [extracellular space] + H+ [extracellular space] <-> Formate [cytosol] + H+ [cytosol]

4. (R)-Propane-1,2-diol transport via diffusion (extracellular to periplasm)
   (R)-1,2-Propanediol [cytosol] <-> (R)-1,2-Propanediol [extracellular space]

Genes: bin35_IDBA_re-assembly_contigs.fa_assembly.RAST.CDS.64_mRNA, bin35_IDBA_re-assembly_contigs.fa_assembly.RAST.CDS.2984_mRNA, bin35_IDBA_re-assembly_contigs.fa_assembly.RAST.CDS.64, bin35_IDBA_re-assembly_contigs.fa_assembly.RAST.CDS.2984, bin35_IDBA_re-assembly_contigs.fa_assembly.RAST.CDS.1741_mRNA, bin35_IDBA_re-assembly_contigs.fa_assembly.RAST.CDS.1741

Subsystem: Transport, Inner Membrane